Transport reactions in Homo sapiens (part 17 of 21)
Subsystem of blankName (saracardoso/Metabolic_Models), a genome-scale metabolic model of Homo sapiens. It holds 4034 reactions and 586 genes.

reaction | equation | compartment | EC | gene rule | PMID
MAR11296: Intracellular Transport of Pacald | phenylacetaldehyde [cytosol] → phenylacetaldehyde [mitochondria] | several | - | - | - Closed in the default model.
MAR11300: Transport of Homocystine | L-Homocystine [cytosol] ⇌ L-Homocystine [extracellular] | several | - | - | -
MAR11306: 3-Methoxytyramine Secretion via Secretory Vesicle (ATP Driven) | 3 3-methoxytyramine [cytosol] + 2 ATP [cytosol] + 2 H2O [cytosol] → 2 ADP [cytosol] + 2 H+ [cytosol] + 2 Pi [cytosol] + 3 3-methoxytyramine [extracellular] | several | - | - | 21749716
MAR11313: Homocysteine Transport, Extracellular | homocysteine [extracellular] ⇌ homocysteine [cytosol] | several | - | - | 21749716
MAR11318: Proton Diffusion | H+ [extracellular] → H+ [cytosol] | several | - | - | 21749716 Closed in the default model.
MAR11319: Thiamine Monophosphate Transport (Passive - Red Blood Cell) | thiamin-P [extracellular] → thiamin-P [cytosol] | several | - | - | 21749716 Closed in the default model.
MAR11324: Core4 (Mucin O-Glycan) Export | core 4 [Golgi apparatus] → core 4 [extracellular] | several | - | - | 25901891 Closed in the default model.
MAR11325: Core5 (Mucin O-Glycan) Export | core 5 [Golgi apparatus] → core 5 [extracellular] | several | - | - | 25901891 Closed in the default model.
MAR11326: Core7 (Mucin O-Glycan) Export | core 7 [Golgi apparatus] → core 7 [extracellular] | several | - | - | 25901891 Closed in the default model.
MAR11327: Core8 (Mucin O-Glycan) Export | core 8 [Golgi apparatus] → core 8 [extracellular] | several | - | - | 25901891 Closed in the default model.
MAR11328: Dst_Antigen (Mucin O-Glycan) Export | disialyl-T antigen [Golgi apparatus] → disialyl-T antigen [extracellular] | several | - | - | 25901891
MAR11334: De-Fuc Form of Pa6 (W/O Peptide Linkage) Transport, Lysosome to Extracellular | de-Fuc form of PA6 (wo peptide linkage) [extracellular] ⇌ de-Fuc form of PA6 (wo peptide linkage) [cytosol] | several | - | - | 25901891
MAR11335: Stn_Antigen (Mucin O-Glycan) Export | sialyl-Tn antigen [Golgi apparatus] → sialyl-Tn antigen [extracellular] | several | - | - | 25901891 Closed in the default model.
MAR11354: Transport of F1Alpha, Lysosomal | F1alpha [extracellular] → F1alpha [lysosome] | several | 6.2.1.2 | - | - Closed in the default model.
MAR11355: Transport of F1Alpha, Golgi Apparatus | F1alpha [extracellular] ⇌ F1alpha [Golgi apparatus] | several | - | - | -
MAR08259 | F1alpha [Golgi apparatus] → F1alpha [lysosome] | several | - | - | - Closed in the default model.
MAR11356: Transport of gncore  1, Golgi Apparatus | glcnac-alpha-1,4-core 1 [Golgi apparatus] → glcnac-alpha-1,4-core 1 [cytosol] | several | - | - | - Closed in the default model.
MAR11298: Extracellular Transport of gncore  1 | glcnac-alpha-1,4-core 1 [cytosol] → glcnac-alpha-1,4-core 1 [extracellular] | several | - | - | - Closed in the default model.
MAR11357: Transport of 3-(4-Hydroxyphenyl)Lactate, Mitochondrial | 4-hydroxyphenyllactate [cytosol] + H+ [cytosol] → H+ [mitochondria] + 4-hydroxyphenyllactate [mitochondria] | several | - | - | - Closed in the default model.
MAR11358: Transport of 3-Hydroxy-Isobutyrate, Mitochondrial | 3-hydroxyisobutyrate [mitochondria] → 3-hydroxyisobutyrate [cytosol] | several | - | - | -
MAR09969: Transport of 3-Hydroxy-2-Methylpropanoate, Diffusion | 3-hydroxyisobutyrate [cytosol] ⇌ 3-hydroxyisobutyrate [extracellular] | several | 3.1.1.4 | - | -
MAR11359: Transport of 3-Hydroxypropionate, Mitochondrial | hydracrylate [cytosol] ⇌ hydracrylate [mitochondria] | several | - | - | -
MAR11360: Transport of N-Acetyl-L-Glutamate, Mitochondrial | N-acetyl-L-glutamate [cytosol] → N-acetyl-L-glutamate [mitochondria] | several | 6.2.1.2 | - | - Closed in the default model.
MAR11362: Transport of L-Homoserine, Mitochondrial | homoserine [mitochondria] → homoserine [cytosol] | several | - | - | - Closed in the default model.
MAR11363: Transport of Phosphatidyl Glycerol Phosphate, Mitochondrial | PGP-CL pool [mitochondria] → PGP-CL pool [cytosol] | several | 6.2.1.2 | - | - Closed in the default model.
MAR11364: Transport of O-Methylhippurate, Extracellular | O-methylhippurate [cytosol] → O-methylhippurate [extracellular] | several | - | - | 4436409 Closed in the default model.
MAR11367: Transport of Prostaglandin E2, Mitochondrial | prostaglandin E2 [mitochondria] → prostaglandin E2 [cytosol] | several | - | - | - Closed in the default model.
MAR11370: Transport of 5Alpha-Cholest-7-En-3Beta-Ol, Endoplasmatic Reticulum | lathosterol [cytosol] ⇌ lathosterol [endoplasmic reticulum] | several | - | - | -
MAR11371: Transport of Phosphatidylglycerol, Endoplasmatic Reticulum | PG-CL pool [mitochondria] ⇌ PG-CL pool [cytosol] | several | - | - | -
MAR01607: Phosphatidylglycerol Transport | PG-CL pool [extracellular] ⇌ PG-CL pool [cytosol] | several | 3.1.3.18 | - | 2164460, 6290284
MAR09897: Phosphatidylglycerol Transport by ABCa3 | ATP [cytosol] + H2O [cytosol] + PG-CL pool [cytosol] → ADP [cytosol] + H+ [cytosol] + Pi [cytosol] + PG-CL pool [extracellular] | several | - | ABCA3 | - Closed in the default model.
MAR11372: Transport of Phosphorylase-Limit Dextrin | glycogenin G4G4 [cytosol] → glycogenin G4G4 [extracellular] | several | - | - | - Closed in the default model.
MAR11374: Transport of 3Alpha, 7Alpha-Dihydroxy-5Beta-Cholestanate, Active Transport | 3alpha,7alpha-dihydroxy-5beta-cholestanate [cytosol] + ATP [cytosol] + H2O [cytosol] → ADP [cytosol] + H+ [cytosol] + Pi [cytosol] + 3alpha,7alpha-dihydroxy-5beta-cholestanate [extracellular] | several | - | ABCB11 or ABCC3 or ABCC11 | 19498215 Closed in the default model.
MAR11375: Transport of 3Alpha, 7Alpha-Dihydroxy-5Beta-Cholestanate, Sodium Symport | 3alpha,7alpha-dihydroxy-5beta-cholestanate [cytosol] + Na+ [cytosol] ⇌ Na+ [extracellular] + 3alpha,7alpha-dihydroxy-5beta-cholestanate [extracellular] | several | - | SLC10A1 | 19498215
MAR11377: Transport of 3Alpha, 7Alpha, 12Alpha-Trihydroxy-5Beta-Cholestanoate, Active Transport | 3alpha,7alpha,12alpha-trihydroxy-5beta-cholestanate [cytosol] + ATP [cytosol] + H2O [cytosol] → ADP [cytosol] + H+ [cytosol] + Pi [cytosol] + 3alpha,7alpha,12alpha-trihydroxy-5beta-cholestanate [extracellular] | several | - | ABCB11 or ABCC3 or ABCC11 | 19498215 Closed in the default model.
MAR11378: Transport of 3Alpha, 7Alpha, 12Alpha-Trihydroxy-5Beta-Cholestanoate, Sodium Symport | 3alpha,7alpha,12alpha-trihydroxy-5beta-cholestanate [cytosol] + Na+ [cytosol] ⇌ Na+ [extracellular] + 3alpha,7alpha,12alpha-trihydroxy-5beta-cholestanate [extracellular] | several | - | SLC10A1 | 19498215
MAR11380: Transport of 5Beta-Cholestane-3Alpha, 7Alpha, 26-Triol, Active Transport | 5beta-cholestane-3alpha,7alpha,26-triol [cytosol] + ATP [cytosol] + H2O [cytosol] → ADP [cytosol] + H+ [cytosol] + Pi [cytosol] + 5beta-cholestane-3alpha,7alpha,26-triol [extracellular] | several | - | ABCB11 or ABCC3 or ABCC11 | 19498215 Closed in the default model.
MAR11381: Transport of 5Beta-Cholestane-3Alpha, 7Alpha, 26-Triol, Sodium Symport | 5beta-cholestane-3alpha,7alpha,26-triol [cytosol] + Na+ [cytosol] → Na+ [extracellular] + 5beta-cholestane-3alpha,7alpha,26-triol [extracellular] | several | - | SLC10A1 | 19498215 Closed in the default model.
MAR11388: Transport of 7-Ketolithocholate, Active Transport | ATP [cytosol] + H2O [cytosol] + 7-Ketolithocholate [cytosol] → ADP [cytosol] + H+ [cytosol] + Pi [cytosol] + 7-Ketolithocholate [extracellular] | several | - | ABCB11 or ABCC3 or ABCC11 | 19498215 Closed in the default model.
MAR11389: Transport of 7-Ketolithocholate, Sodium Symport | Na+ [cytosol] + 7-Ketolithocholate [cytosol] ⇌ Na+ [extracellular] + 7-Ketolithocholate [extracellular] | several | - | SLC10A1 | 19498215
MAR11412: Transport of Glycylleucine by the Apical Pept1 Amino Acid Transporters | H+ [extracellular] + Glycylleucine [extracellular] → H+ [cytosol] + Glycylleucine [cytosol] | several | - | SLC15A1 | 7858848, 14965252, 14977407, 10330047
MAR11442: Transport of Phenylpyruvate via Proton Symport | H+ [extracellular] + phenylpyruvate [extracellular] ⇌ H+ [cytosol] + phenylpyruvate [cytosol] | several | - | SLC16A7 or SLC16A3 or SLC16A1 | 4418160
MAR11443: Transport of Phenylpyruvate via Proton Symport, Mitochondrial | H+ [mitochondria] + phenylpyruvate [mitochondria] ⇌ H+ [cytosol] + phenylpyruvate [cytosol] | several | - | MPC1 and MPC2 | 22883228, 25748677
MAR11445: Transport 3-Methoxy-4-Hydroxymandelate, Extracellular | vanillylmandelate [cytosol] → vanillylmandelate [extracellular] | several | - | - | 15317907
MAR11447: Transport of Glyoxylate, Extracellular | glyoxalate [cytosol] → glyoxalate [extracellular] | several | - | - | 17055076, 23966945
MAR11449: 2-Methylbutyrylglycine Transport, Mitochondrial | 2-methylbutyrylglycine [mitochondria] → 2-methylbutyrylglycine [cytosol] | several | - | - | - Closed in the default model.
MAR11452: 3-Methyl-Crotonyl-Glycine Transport, Mitochondrial | 3-methylcrotonoylglycine [mitochondria] → 3-methylcrotonoylglycine [cytosol] | several | - | - | - Closed in the default model.
MAR11455: Isovalerylglycine Transport, Mitochondrial | isovalerylglycine [mitochondria] → isovalerylglycine [cytosol] | several | - | - | -
MAR11459: Transport of N-Acetyl-Tyrosine into Cytosol | N-Acetyl-Tyrosine [mitochondria] → N-Acetyl-Tyrosine [cytosol] | several | - | - | 7705801, 2507878, 11005799 Closed in the default model.
MAR11460: Secretion of N-Acetyl-Tyrosine | N-Acetyl-Tyrosine [cytosol] → N-Acetyl-Tyrosine [extracellular] | several | - | - | 7705801, 2507878, 11005799 Closed in the default model.
MAR11465: Transport of Succinylacetone | Succinylacetone [cytosol] → Succinylacetone [extracellular] | several | - | - | -
MAR11471: Transport of Acetyl-Vanilalanine | N-Acetylvanilalanine [mitochondria] → N-Acetylvanilalanine [cytosol] | several | - | - | - Closed in the default model.
MAR11472: Secretion of Acetyl-Vanilalanine | N-Acetylvanilalanine [cytosol] → N-Acetylvanilalanine [extracellular] | several | - | - | - Closed in the default model.
MAR11473: Secretion of Vanil-Lactate | Vanil-Lactate [cytosol] → Vanil-Lactate [extracellular] | several | - | - | - Closed in the default model.
MAR11477: Transport of 2-Hydroxy-3-Methyl-Valerate | 2-Hydroxy-3-Methyl-Valerate [cytosol] → 2-Hydroxy-3-Methyl-Valerate [extracellular] | several | - | - | - Closed in the default model.
MAR11480: Transport of 2-Hydroxy-Isovalerate | 2-Hydroxy-Isovalerate [cytosol] ⇌ 2-Hydroxy-Isovalerate [extracellular] | several | - | - | -
MAR11483: Transport of 2-Methyl-3-Hydroxy-Butyrate, Mitochondrial | 2-Methyl-3-Hydroxy-Butyrate [mitochondria] → 2-Methyl-3-Hydroxy-Butyrate [cytosol] | several | - | - | - Closed in the default model.
MAR11484: Transport of 2-Methyl-3-Hydroxy-Butyrate, Extracellular | 2-Methyl-3-Hydroxy-Butyrate [cytosol] → 2-Methyl-3-Hydroxy-Butyrate [extracellular] | several | - | - | - Closed in the default model.
MAR11488: Transport of 2-Methyl-3-Oxo-Valerate, Mitochondrial | 2-Methyl-3-Oxo-Valerate [mitochondria] → 2-Methyl-3-Oxo-Valerate [cytosol] | several | - | - | -
MAR11490: Transport of 2-Methyl-3-Hydroxy-Valerate | 2-Methyl-3-Hydroxy-Valerate [cytosol] → 2-Methyl-3-Hydroxy-Valerate [extracellular] | several | - | - | -
MAR11493: Transport of 3-Hydroxy-3-Methyl-Glutarate | 3-Hydroxy-3-Methyl-Glutarate [cytosol] → 3-Hydroxy-3-Methyl-Glutarate [extracellular] | several | - | - | -
MAR11496: Transport of 3-Methyl-Glutaconate, Mitochondrial | 3-Methyl-Glutaconate [mitochondria] → 3-Methyl-Glutaconate [cytosol] | several | - | - | - Closed in the default model.
MAR11497: Transport of 3-Methyl-Glutaconate, Extracellular | 3-Methyl-Glutaconate [cytosol] → 3-Methyl-Glutaconate [extracellular] | several | - | - | - Closed in the default model.
MAR11500: Transport of 3-Methyl-Glutarate | 3-Methyl-Glutarate [cytosol] → 3-Methyl-Glutarate [extracellular] | several | - | - | - Closed in the default model.
MAR11503: Transport of Propionyl-Glycine, Mitochondrial | Propionyl-Glycine [mitochondria] → Propionyl-Glycine [cytosol] | several | - | - | - Closed in the default model.
MAR11504: Transport of Propionyl-Glycine, Extracellular | Propionyl-Glycine [cytosol] → Propionyl-Glycine [extracellular] | several | - | - | - Closed in the default model.
MAR11507: Transport of Mevalonate-Lactone | Mevalonate-Lactone [cytosol] → Mevalonate-Lactone [extracellular] | several | - | - | 11522061 Closed in the default model.
MAR11510: Transport of Tiglylglycine, Mitochondrial | Tiglyl Glycine [mitochondria] → Tiglyl Glycine [cytosol] | several | - | - | - Closed in the default model.
MAR11511: Transport of Tiglylglycine, Extracellular | Tiglyl Glycine [cytosol] → Tiglyl Glycine [extracellular] | several | - | - | - Closed in the default model.
MAR11516: Transport of 3-Hydroxy-Glutarate, Mitochondrial | 3-Hydroxy-Glutarate [mitochondria] → 3-Hydroxy-Glutarate [cytosol] | several | - | - | 16573641, 18348873, 16111821
MAR11517: Transport of 3-Hydroxy-Glutarate, Extracellular | 3-Hydroxy-Glutarate [cytosol] → 3-Hydroxy-Glutarate [extracellular] | several | - | - | 16573641, 18348873, 16111821 Closed in the default model.
MAR11522: Transport of Glutaconate, Mitochondrial | Glutaconate [mitochondria] → Glutaconate [cytosol] | several | - | - | 15922108 Closed in the default model.
MAR11523: Transport of Glutaconate, Extracellular | Glutaconate [cytosol] → Glutaconate [extracellular] | several | - | - | 15922108 Closed in the default model.
MAR11526: Transport of 3-Hydroxy-Isovalerate, Mitochondrial | 3-Hydroxyisovaleric Acid [mitochondria] → 3-Hydroxyisovaleric Acid [cytosol] | several | - | - | 4684367, 7116632 Closed in the default model.
MAR11527: Transport of 3-Hydroxy-Isovalerate, Extracellular | 3-Hydroxyisovaleric Acid [cytosol] → 3-Hydroxyisovaleric Acid [extracellular] | several | - | - | 4684367, 7116632 Closed in the default model.
MAR11531: Transport of 3-Hydroxy-Adipate, Peroxisomal | 3-Hydroxy-Adipate [peroxisome] → 3-Hydroxy-Adipate [cytosol] | several | - | - | 2739576 Closed in the default model.
MAR11532: Transport of 3-Hydroxy-Adipate, Extracellular | 3-Hydroxy-Adipate [cytosol] → 3-Hydroxy-Adipate [extracellular] | several | - | - | 2739576 Closed in the default model.
MAR11536: Transportof 3-Hydroxy-Sebacic Acid, Peroxisomal | 3-Hydroxy-Sebacic Acid [peroxisome] → 3-Hydroxy-Sebacic Acid [cytosol] | several | - | - | 8295400, 14708889, 1444166 Closed in the default model.
MAR11537: Transport of 3-Hydroxy-Sebacic Acid, Extracellular | 3-Hydroxy-Sebacic Acid [cytosol] → 3-Hydroxy-Sebacic Acid [extracellular] | several | 2.3.1.1 | - | 8295400, 14708889, 1444166 Closed in the default model.
MAR11541: Transport of 3-Hydoxy-Suberic Acid, Peroxisomal | 3-Hydoxy-Suberic Acid [peroxisome] → 3-Hydoxy-Suberic Acid [cytosol] | several | - | - | 2001377 Closed in the default model.
MAR11542: Transport of 3-Hydoxy-Suberic Acid, Extracellular | 3-Hydoxy-Suberic Acid [cytosol] → 3-Hydoxy-Suberic Acid [extracellular] | several | - | - | 2001377 Closed in the default model.
MAR11546: Transport of 5-Hydroxy-Hexanoate, Extracellular | 5-Hydroxyhexanoic Acid [cytosol] → 5-Hydroxyhexanoic Acid [extracellular] | several | 2.6.1.2 | - | 8371066 Closed in the default model.
MAR11549: Transport of 7-Hydroxy-Octanoate, Extracellular | 7-Hydroxy-Octanoate [cytosol] → 7-Hydroxy-Octanoate [extracellular] | several | - | - | 8799296, 2094705 Closed in the default model.
MAR11553: Transport of Ethylmalonic Acid | Ethylmalonic Acid [cytosol] → Ethylmalonic Acid [extracellular] | several | - | - | 500826, 8283379, 22133302, 8725270 Closed in the default model.
MAR11556: Transport of Hexanoyl-Glycine | Hexanoyl-Glycine [cytosol] → Hexanoyl-Glycine [extracellular] | several | - | - | 500826, 8283379, 22133302, 8725270 Closed in the default model.
MAR11560: Transport of Methyl-Succinate | Methyl-Succinate [cytosol] → Methyl-Succinate [extracellular] | several | - | - | 8799296, 2094705 Closed in the default model.
MAR11563: Transport of Suberyl-Glycine | Suberyl-Glycine [cytosol] → Suberyl-Glycine [extracellular] | several | - | - | 2775902, 947635 Closed in the default model.
MAR11566: Transport of 4-Hydroxy-Butyrate, Mitochondrial | 4-Hydroxy-Butyrate [mitochondria] → 4-Hydroxy-Butyrate [cytosol] | several | - | - | 9553943, 3126356
MAR11567: Transport of 4-Hydroxy-Butyrate, Extracellular | 4-Hydroxy-Butyrate [cytosol] → 4-Hydroxy-Butyrate [extracellular] | several | - | - | 9553943, 3126356
MAR11572: 1-Alkyl 2-Acylglycerol 3-Phosphocholine Transport | 1-alkyl-2-lysoglycerol-3-phosphocholine [cytosol] + ATP [cytosol] + H2O [cytosol] → 1-alkyl-2-lysoglycerol-3-phosphocholine [extracellular] + ADP [cytosol] + H+ [cytosol] + Pi [cytosol] | several | 3.6.3.44, 3.6.3.1 | ABCB4 or ATP8B1 or ATP8B2 or ABCA1 or ATP10A | 9070263, 11355874, 25947375 Closed in the default model.
MAR11582: Transport of 1-Alkyl 2-Acteylglycerol 3-Phosphocholine | 2-acetyl-1-alkyl-sn-glycero-3-phosphocholine [cytosol] + ATP [cytosol] + H2O [cytosol] → 2-acetyl-1-alkyl-sn-glycero-3-phosphocholine [extracellular] + ADP [cytosol] + H+ [cytosol] + Pi [cytosol] | several | 3.6.3.44, 3.6.3.1 | ABCB4 or ATP8B1 or ATP8B2 or ABCA1 or ATP10A | 9070263, 11355874, 25947375 Closed in the default model.
MAR11629: Transport of Sphingomyeline | SM pool [cytosol] → SM pool [extracellular] | several | - | - | -
MAR11648: Extracellular Transport of Digalactosylceramidesulfate, Active Transport | ATP [cytosol] + digalactosylceramidesulfate [cytosol] + H2O [cytosol] → ADP [cytosol] + digalactosylceramidesulfate [extracellular] + H+ [cytosol] + Pi [cytosol] | several | 3.6.3.44 | ABCB1 or ABCC1 | - Closed in the default model.
MAR11695: Extracellular Transport of Sphingomyeline, Active Transport | ATP [cytosol] + H2O [cytosol] + SM pool [cytosol] → ADP [cytosol] + H+ [cytosol] + Pi [cytosol] + SM pool [extracellular] | several | 3.6.3.44 | ABCB1 or ABCC1 | - Closed in the default model.
MAR11733: Transport of 2-Hydroxy-Glutarate, Extracellular | 2-Hydroxy-Glutarate [cytosol] → 2-Hydroxy-Glutarate [extracellular] | several | - | - | 16573641 Closed in the default model.
MAR11735: Transport of Glutarate, Extracellular | Glutarate [cytosol] → Glutarate [extracellular] | several | - | - | - Closed in the default model.
MAR11737: Transport of 7Z, 10Z-Hexadecadienoic Acid into Cytosol | 7Z,10Z-Hexadecadienoic Acid [mitochondria] + H+ [inner mitochondria] → H+ [mitochondria] + 7Z,10Z-Hexadecadienoic Acid [cytosol] | several | - | UCP1 | 20388489, 18628202, 11446442, 10428973 Closed in the default model.
MAR11738: Transport of 7Z, 10Z-Hexadecadienoic Acid into Extracellular Space | ATP [cytosol] + H2O [cytosol] + 7Z,10Z-Hexadecadienoic Acid [cytosol] → ADP [cytosol] + H+ [cytosol] + Pi [cytosol] + 7Z,10Z-Hexadecadienoic Acid [extracellular] | several | - | - | 24653705, 9831619, 5555776, 23104810 Closed in the default model.
MAR11741: Transport of 7, 10, 13-Hexadecatrienoic Acid into Cytosol | (Z,Z,Z)-7,10,13-Hexadecatrienoic Acid [mitochondria] + H+ [inner mitochondria] → H+ [mitochondria] + (Z,Z,Z)-7,10,13-Hexadecatrienoic Acid [cytosol] | several | - | UCP1 | 20388489, 18628202, 11446442, 10428973 Closed in the default model.
MAR11742: Transport of 7, 10, 13-Hexadecatrienoic Acid into Extracellular Space | ATP [cytosol] + H2O [cytosol] + (Z,Z,Z)-7,10,13-Hexadecatrienoic Acid [cytosol] → ADP [cytosol] + H+ [cytosol] + Pi [cytosol] + (Z,Z,Z)-7,10,13-Hexadecatrienoic Acid [extracellular] | several | - | - | 24653705, 9831619, 5555776, 23104810 Closed in the default model.
MAR11746: Transport of Trans-Delta-2-Heptadecanoic Acid, Mitochondrial | Trans-Delta-2-Heptadecanoic Acid [mitochondria] + H+ [inner mitochondria] → H+ [mitochondria] + Trans-Delta-2-Heptadecanoic Acid [cytosol] | several | - | UCP1 | 20388489, 18628202, 11446442, 10428973 Closed in the default model.
MAR11747: Transport of Trans-Delta-2-Heptadecanoic Acid, Extracellular | ATP [cytosol] + H2O [cytosol] + Trans-Delta-2-Heptadecanoic Acid [cytosol] → ADP [cytosol] + H+ [cytosol] + Pi [cytosol] + Trans-Delta-2-Heptadecanoic Acid [extracellular] | several | - | - | 24653705, 9831619, 5555776, 23104810 Closed in the default model.
MAR11750: Transport of Trans, Cis, Cis-2, 11, 14-Eicosatrienoic Acid | ATP [cytosol] + H2O [cytosol] + Trans,Cis,Cis-2,11,14-Eicosatrienoic Acid [cytosol] → ADP [cytosol] + H+ [cytosol] + Pi [cytosol] + Trans,Cis,Cis-2,11,14-Eicosatrienoic Acid [extracellular] | several | - | - | - Closed in the default model.
MAR11753: Transport of 5, 8, 11, 14, 17-Eicosapentenoic Acid, Mitochondrial | 5,8,11,14,17-Eicosapentenoic Acid [mitochondria] + H+ [inner mitochondria] → H+ [mitochondria] + 5,8,11,14,17-Eicosapentenoic Acid [cytosol] | several | - | UCP1 | 20388489, 18628202, 11446442, 10428973 Closed in the default model.
MAR11754: Transport of 5, 8, 11, 14, 17-Eicosapentenoic Acid, Extracellular Space | ATP [cytosol] + H2O [cytosol] + 5,8,11,14,17-Eicosapentenoic Acid [cytosol] → ADP [cytosol] + H+ [cytosol] + Pi [cytosol] + 5,8,11,14,17-Eicosapentenoic Acid [extracellular] | several | - | - | 24653705, 9831619, 5555776, 23104810 Closed in the default model.
MAR11757: Transport of Androst-4-Ene-3, 17-Dione, Extracellular | 4-androstene-3,17-dione [cytosol] + ATP [cytosol] + H2O [cytosol] → ADP [cytosol] + H+ [cytosol] + Pi [cytosol] + 4-androstene-3,17-dione [extracellular] | several | - | ABCB1 | 15290871
MAR11761: Transport of 5Alpha-Androstane-3Alpha, 17Beta-Diol, Extracellular | 5alpha-androstane-3alpha,17beta-diol [cytosol] + ATP [cytosol] + H2O [cytosol] → ADP [cytosol] + H+ [cytosol] + Pi [cytosol] + 5alpha-androstane-3alpha,17beta-diol [extracellular] | several | - | ABCB1 | 15290871
MAR11762: Transport of 2-Hydroxyestradiol-17Beta, Extracellular | 2-hydroxyestradiol-17beta [cytosol] + ATP [cytosol] + H2O [cytosol] → ADP [cytosol] + H+ [cytosol] + Pi [cytosol] + 2-hydroxyestradiol-17beta [extracellular] | several | - | ABCB1 | 15290871 Closed in the default model.
MAR11763: Transport of 2-Methoxyestrone, Extracellular | 2-methoxyestrone [cytosol] + ATP [cytosol] + H2O [cytosol] → ADP [cytosol] + H+ [cytosol] + Pi [cytosol] + 2-methoxyestrone [extracellular] | several | - | ABCB1 | 15290871 Closed in the default model.
MAR11764: Transport of 2-Methoxyestradiol-17Beta, Extracellular | 2-methoxyestradiol-17beta [cytosol] + ATP [cytosol] + H2O [cytosol] → ADP [cytosol] + H+ [cytosol] + Pi [cytosol] + 2-methoxyestradiol-17beta [extracellular] | several | - | ABCB1 | 15290871
MAR11765: Transport of 21-Hydroxyallopregnanolone, Extracellular | 21-hydroxyallopregnanolone [cytosol] + ATP [cytosol] + H2O [cytosol] → ADP [cytosol] + H+ [cytosol] + Pi [cytosol] + 21-hydroxyallopregnanolone [extracellular] | several | - | ABCB1 | 15290871
MAR11766: Transport of 11-Deoxycortisol, Extracellular | 11-deoxycortisol [cytosol] + ATP [cytosol] + H2O [cytosol] → ADP [cytosol] + H+ [cytosol] + Pi [cytosol] + 11-deoxycortisol [extracellular] | several | - | ABCB1 | 15290871
MAR11767: Transport of 11-Deoxycorticosterone, Extracellular | 11-deoxycorticosterone [cytosol] + ATP [cytosol] + H2O [cytosol] → ADP [cytosol] + H+ [cytosol] + Pi [cytosol] + 11-deoxycorticosterone [extracellular] | several | - | ABCB1 | 15290871
MAR11768: Transport of Pregnenolone, Extracellular | ATP [cytosol] + H2O [cytosol] + pregnenolone [cytosol] → ADP [cytosol] + H+ [cytosol] + Pi [cytosol] + pregnenolone [extracellular] | several | - | ABCB1 | 15290871
MAR11769: Transport of Allopregnanolone, Extracellular | allopregnanolone [cytosol] + ATP [cytosol] + H2O [cytosol] → ADP [cytosol] + H+ [cytosol] + Pi [cytosol] + allopregnanolone [extracellular] | several | - | ABCB1 | 15290871
MAR11770: Transport of 17Alpha-Hydroxyprogesterone, Extracellular | 17alpha-hydroxyprogesterone [cytosol] + ATP [cytosol] + H2O [cytosol] → ADP [cytosol] + H+ [cytosol] + Pi [cytosol] + 17alpha-hydroxyprogesterone [extracellular] | several | - | ABCB1 | 15290871
MAR11771: Transport of 17Alpha-Hydroxypregnenolone, Extracellular | 17alpha-hydroxypregnenolone [cytosol] + ATP [cytosol] + H2O [cytosol] → ADP [cytosol] + H+ [cytosol] + Pi [cytosol] + 17alpha-hydroxypregnenolone [extracellular] | several | - | ABCB1 | 15290871
MAR11772: Transport of 5Alpha-Pregnane-3, 20-Dione, Extracellular | 5alpha-pregnane-3,20-dione [cytosol] + ATP [cytosol] + H2O [cytosol] → ADP [cytosol] + H+ [cytosol] + Pi [cytosol] + 5alpha-pregnane-3,20-dione [extracellular] | several | - | ABCB1 | 15290871
MAR11773: Transport of Pregnenolone Sulfate, Extracellular | ATP [cytosol] + H2O [cytosol] + pregnenolone sulfate [cytosol] → ADP [cytosol] + H+ [cytosol] + Pi [cytosol] + pregnenolone sulfate [extracellular] | several | - | ABCB1 | 15290871
MAR11774: Transport of 17Alpha-Hydroxypregnenolone Sulfate, Extracellular | 17alpha-hydroxypregnenolone sulfate [cytosol] + ATP [cytosol] + H2O [cytosol] → ADP [cytosol] + H+ [cytosol] + Pi [cytosol] + 17alpha-hydroxypregnenolone sulfate [extracellular] | several | - | ABCB1 | 15290871
MAR11778: Transport (ATP-Dependent) into Extracellular Space | 4-hydroxy-2-nonenal [cytosol] + ATP [cytosol] + H2O [cytosol] → ADP [cytosol] + H+ [cytosol] + Pi [cytosol] + 4-hydroxy-2-nonenal [extracellular] | several | 3.6.3.44 | ABCC1 | 17121932
MAR11779: Transport by Glut-5 Transporter into Extracellular Space | D-glucarate [extracellular] → D-glucarate [cytosol] | several | - | SLC2A5 | 23084044 Closed in the default model.
MAR11780: 2-Hydroxyphenylacetate Proton Symport, Cytosol | 2-hydroxyphenylacetate [cytosol] + H+ [cytosol] ⇌ H+ [extracellular] + 2-hydroxyphenylacetate [extracellular] | several | 3.6.3.44 | SLC16A1 | 15686408
MAR11781: N (8)-Acetylspermidinium Transport, Cytosol | N8-acetylspermidine [cytosol] ⇌ N8-acetylspermidine [extracellular] | several | - | SLC22A1 | 23851697
MAR11782: Facilitated Diffusion Through Uniport Oct1 into Extracellular Space | N-methylhistamine [cytosol] → N-methylhistamine [extracellular] | several | 3.6.3.44 | SLC22A3 | 12883891, 16648665 Closed in the default model.
MAR11783: Facilitated Diffusion Through Uniport Oct2 into Extracellular Space | N-methylsalsolinol [cytosol] → N-methylsalsolinol [extracellular] | several | - | SLC22A2 | 17460754 Closed in the default model.
MAR11784: Facilitated Diffusion Through Uniport Oct2 into Extracellular Space | salsolinol [cytosol] ⇌ salsolinol [extracellular] | several | 3.6.3.44 | SLC22A2 | 17460754
MAR11785: Transport by Monocarboxylate Transporter-2 into Extracellular Space | H+ [extracellular] + 2-oxobutyrate [extracellular] ⇌ 2-oxobutyrate [cytosol] + H+ [cytosol] | several | - | SLC16A7 | 9786900, 17502341
MAR05348 | 2-oxobutyrate [cytosol] + H+ [cytosol] → 2-oxobutyrate [mitochondria] + H+ [mitochondria] | several | - | SLC16A8 or SLC16A6 or SLC16A7 or SLC16A3 or SLC16A1 or SLC16A4 or SLC16A5 | 12107270, 12739169, 12829793, 17245649, 18375207, 8476015, 8557697, 9786900 Closed in the default model.
MAR05349 | 2-oxobutyrate [mitochondria] + H+ [inner mitochondria] → 2-oxobutyrate [cytosol] + H+ [mitochondria] | several | - | SLC16A8 or SLC16A6 or SLC16A7 or SLC16A3 or SLC16A1 or SLC16A4 or SLC16A5 | 17603022, 6240978, 7876265 Closed in the default model.
MAR11786: Transport by ABCg2 into Extracellular Space | ATP [cytosol] + H2O [cytosol] + protoporphyrin [cytosol] → ADP [cytosol] + H+ [cytosol] + Pi [cytosol] + protoporphyrin [extracellular] | several | 3.6.3.44 | ABCG2 | 20705604
MAR11788: Tyraminium Proton Symport, Cytosol | H+ [cytosol] + tyramine [cytosol] ⇌ H+ [extracellular] + tyramine [extracellular] | several | 3.6.3.44 | SLC29A4 | 16099839
MAR11789: Tryptaminium Transport, Cytosol | H+ [cytosol] + tryptamine [cytosol] → H+ [extracellular] + tryptamine [extracellular] | several | - | SLC29A4 | 16099839, 22396231 Closed in the default model.
MAR11790: Transport by Pmat Transporter into Extracellular Space | H+ [cytosol] + N-methylsalsolinol [cytosol] → H+ [extracellular] + N-methylsalsolinol [extracellular] | several | 3.6.3.44 | SLC29A4 | 26376205 Closed in the default model.
MAR11791: Transport in via Sodium Symport into Extracellular Space | Na+ [extracellular] + selenomethionine [extracellular] → Na+ [cytosol] + selenomethionine [cytosol] | several | - | (CLTRN and SLC6A19) or (ACE2 and SLC6A19) or SLC38A1 or SLC38A2 or SLC22A5 or SLC6A14 | 2723818 Closed in the default model.
MAR11960: Assumed Passive Diffusion into Extracellular Space | selenomethionine [extracellular] ⇌ selenomethionine [cytosol] | several | - | - | -
MAR11793: Transport (ATP-Dependent) into Extracellular Space | 5(S)-HEPE [cytosol] + ATP [cytosol] + H2O [cytosol] → ADP [cytosol] + H+ [cytosol] + Pi [cytosol] + 5(S)-HEPE [extracellular] | several | - | ABCC1 or ABCC4 | 18353444, 23945567
MAR11794: Transport (ATP-Dependent) into Extracellular Space | 5,15-DiHETE [cytosol] + ATP [cytosol] + H2O [cytosol] → ADP [cytosol] + H+ [cytosol] + Pi [cytosol] + 5,15-DiHETE [extracellular] | several | 3.6.3.44 | ABCC1 or ABCC4 | 18353444, 23945567
MAR11795: Transport (ATP-Dependent) into Extracellular Space | 15-deoxy-prostaglandin J2 [cytosol] + ATP [cytosol] + H2O [cytosol] → ADP [cytosol] + H+ [cytosol] + Pi [cytosol] + 15-deoxy-prostaglandin J2 [extracellular] | several | - | ABCC1 or ABCC4 | 12835412, 18353444 Closed in the default model.
MAR11796: Transport (ATP-Dependent) into Extracellular Space | 11-dehydro-thromboxane B2 [cytosol] + ATP [cytosol] + H2O [cytosol] → ADP [cytosol] + H+ [cytosol] + Pi [cytosol] + 11-dehydro-thromboxane B2 [extracellular] | several | 3.6.3.44 | ABCC1 or ABCC4 | 12835412, 18353444
MAR11801: Transport by Ent1/Ent2 into Extracellular Space | quinonoid dihydrobiopterin [extracellular] ⇌ quinonoid dihydrobiopterin [cytosol] | several | - | SLC29A1 or SLC29A2 | 20956085
MAR11802: Export Mediated by ATP Binding Cassette (ABC) Transporters | ATP [cytosol] + H2O [cytosol] + sphingosine-1-phosphate [cytosol] → ADP [cytosol] + H+ [cytosol] + Pi [cytosol] + sphingosine-1-phosphate [extracellular] | several | 3.6.3.44 | ABCC1 or ABCA1 | - Closed in the default model.
MAR11806: Tyraminium Transport, Cytosol | tyramine [cytosol] → tyramine [extracellular] | several | 3.6.3.44 | SLC22A2 or SLC22A3 or SLC22A1 | 16722235 Closed in the default model.
MAR11807: Facilitated Diffusion Through Uniport Octs Transporters into Extracellular Space | 1,3-diaminopropane [cytosol] ⇌ 1,3-diaminopropane [extracellular] | several | - | SLC22A2 or SLC22A3 or SLC22A1 | 23458604, 21128598
MAR11812: (3, 4-Dihydroxyphenyl)Acetate (Dopac) Transport, Cytosol | 3,4-dihydroxyphenylacetate [cytosol] ⇌ 3,4-dihydroxyphenylacetate [extracellular] | several | - | SLC22A8 or SLC22A6 | 14737013
MAR11813: 3, 4-Dihydroxymandelate Transport, Cytosol | 3,4-dihydroxymandelate [cytosol] ⇌ 3,4-dihydroxymandelate [extracellular] | several | - | SLC22A8 or SLC22A6 | 14737013
MAR11814: 5-Methoxytryptophol Transport, Cytosol | 5-methoxytryptophol [cytosol] ⇌ 5-methoxytryptophol [extracellular] | several | - | SLC22A8 or SLC22A6 | 14737013
MAR11816: Transport of Isobutyrylglycine into Cytosol | isobutyrylglycine [mitochondria] → isobutyrylglycine [cytosol] | several | - | - | 20836999 Closed in the default model.
MAR11817: Transport of Isobutyrylglycine into Extracellular Space | isobutyrylglycine [cytosol] → isobutyrylglycine [extracellular] | several | 3.1.2.2 | - | 20836999 Closed in the default model.
MAR11819: Transport of N-Acetyl-L-Cysteine into Cytosol | N-acetyl-L-cysteine [mitochondria] ⇌ N-acetyl-L-cysteine [cytosol] | several | - | - | -
MAR11820: Transport of N-Acetyl-L-Cysteine into Extracellular Space | N-acetyl-L-cysteine [cytosol] ⇌ N-acetyl-L-cysteine [extracellular] | several | - | - | -
MAR11822: Transport of Trans-4-Coumarate, Mitochondrial | 4-coumarate [mitochondria] ⇌ 4-coumarate [cytosol] | several | - | - | -
MAR11824: Transport of 4-Hydroxybenzoate, Extracellular Space | 4-hydroxybenzoate [cytosol] → 4-hydroxybenzoate [extracellular] | several | - | - | -
MAR11825: Transport of Succinic Semialdehyde, Mitochondrial | succinate semialdehyde [mitochondria] → succinate semialdehyde [cytosol] | several | - | - | - Closed in the default model.
MAR11826: Transport of Succinic Semialdehyde, Extracellular Space | succinate semialdehyde [cytosol] → succinate semialdehyde [extracellular] | several | 3.1.2.2 | - | - Closed in the default model.
MAR11828: Transport of 15(R)-HEPE, Endoplasmatic Reticulum, Active Transport | 15(R)-HEPE [endoplasmic reticulum] + ATP [endoplasmic reticulum] + H2O [endoplasmic reticulum] → 15(R)-HEPE [cytosol] + ADP [endoplasmic reticulum] + H+ [endoplasmic reticulum] + Pi [endoplasmic reticulum] | several | - | - | 24653705, 9831619, 5555776, 23104810 Closed in the default model.
MAR11829: Transport of 15(R)-HEPE, Extracellular Space, Active Transport | 15(R)-HEPE [cytosol] + ATP [cytosol] + H2O [cytosol] → ADP [cytosol] + H+ [cytosol] + Pi [cytosol] + 15(R)-HEPE [extracellular] | several | 3.1.2.2 | - | 24653705, 9831619, 5555776, 23104810
MAR11831: Transport of Succinic Semialdehyde, Mitochondrial | ecgonine-methyl ester [endoplasmic reticulum] → ecgonine-methyl ester [cytosol] | several | - | - | - Closed in the default model.
MAR11832: Transport of Succinic Semialdehyde, Extracellular Space | ecgonine-methyl ester [cytosol] ⇌ ecgonine-methyl ester [extracellular] | several | - | - | -
MAR11834: Transport of 12 Hydroxy Arachidonic Acid, Endoplasmatic Reticulum, Active Transport | 12-hydroxy-arachidonate [endoplasmic reticulum] + ATP [endoplasmic reticulum] + H2O [endoplasmic reticulum] → ADP [endoplasmic reticulum] + H+ [endoplasmic reticulum] + Pi [endoplasmic reticulum] + 12-hydroxy-arachidonate [cytosol] | several | - | - | 9831619, 5555776, 23104810
MAR11835: Transport of 12 Hydroxy Arachidonic Acid, Extracellular Space, Active Transport | ATP [cytosol] + H2O [cytosol] + 12-hydroxy-arachidonate [cytosol] → ADP [cytosol] + H+ [cytosol] + Pi [cytosol] + 12-hydroxy-arachidonate [extracellular] | several | - | - | 9831619, 5555776, 23104810
MAR11837: Transport of 18 Hydroxy Arachidonic Acid, Endoplasmatic Reticulum, Active Transport | 18-hydroxy-arachidonate [endoplasmic reticulum] + ATP [endoplasmic reticulum] + H2O [endoplasmic reticulum] → ADP [endoplasmic reticulum] + H+ [endoplasmic reticulum] + Pi [endoplasmic reticulum] + 18-hydroxy-arachidonate [cytosol] | several | - | - | 9831619, 5555776, 23104810
MAR11838: Transport of 18 Hydroxy Arachidonic Acid, Extracellular Space, Active Transport | ATP [cytosol] + H2O [cytosol] + 18-hydroxy-arachidonate [cytosol] → ADP [cytosol] + H+ [cytosol] + Pi [cytosol] + 18-hydroxy-arachidonate [extracellular] | several | - | - | 9831619, 5555776, 23104810
MAR11840: Transport of Squalene, Endoplasmatic Reticulum, within Chylomicron | squalene [endoplasmic reticulum] → squalene [cytosol] | several | - | - | 10998465 Closed in the default model.
MAR11841: Transport of Squalene, Extracellular Space, within Chylomicron | squalene [cytosol] → squalene [extracellular] | several | - | - | 10998465
MAR11845: Transport of 5-Guanidino-2-Oxopentanoic Acid, Peroxisomal | 5-guanidino-2-oxopentanoate [peroxisome] ⇌ 5-guanidino-2-oxopentanoate [cytosol] | several | - | - | -
MAR11846: Transport of 5-Guanidino-2-Oxopentanoic Acid, Extracellular | 5-guanidino-2-oxopentanoate [cytosol] ⇌ 5-guanidino-2-oxopentanoate [extracellular] | several | - | - | -
MAR11849: Transport of 3Beta-Hydroxyandrost-5-En-17-One | ATP [cytosol] + dehydroepiandrosterone [cytosol] + H2O [cytosol] → ADP [cytosol] + H+ [cytosol] + Pi [cytosol] + dehydroepiandrosterone [extracellular] | several | - | - | 15448171
MAR11851: Transport of 16Alpha-Hydroxydehydroepiandrosterone, Endoplasmatic Reticulum | 16alpha-hydroxydehydroepiandrosterone [endoplasmic reticulum] + ATP [cytosol] + H2O [cytosol] → ADP [cytosol] + H+ [cytosol] + Pi [cytosol] + 16alpha-hydroxydehydroepiandrosterone [cytosol] | several | - | - | 15290871 Closed in the default model.
MAR11758: Transport of 16Alpha-Hydroxydehydroepiandrosterone, Extracellular | ATP [cytosol] + H2O [cytosol] + 16alpha-hydroxydehydroepiandrosterone [cytosol] → ADP [cytosol] + H+ [cytosol] + Pi [cytosol] + 16alpha-hydroxydehydroepiandrosterone [extracellular] | several | - | ABCB1 | 15290871 Closed in the default model.
MAR11854: Transport of 5Alpha-Androstane-3, 17-Dione, Endoplasmatic Reticulum | 5alpha-androstane-3,17-dione [endoplasmic reticulum] + ATP [cytosol] + H2O [cytosol] → 5alpha-androstane-3,17-dione [cytosol] + ADP [cytosol] + H+ [cytosol] + Pi [cytosol] | several | - | - | 15290871
MAR11760: Transport of 5Alpha-Androstane-3, 17-Dione, Extracellular | 5alpha-androstane-3,17-dione [cytosol] + ATP [cytosol] + H2O [cytosol] → ADP [cytosol] + H+ [cytosol] + Pi [cytosol] + 5alpha-androstane-3,17-dione [extracellular] | several | - | ABCB1 | 15290871
MAR11857: Transport of Estrone, Extracellular | ATP [cytosol] + estrone [cytosol] + H2O [cytosol] → ADP [cytosol] + H+ [cytosol] + Pi [cytosol] + estrone [extracellular] | several | - | - | 15290871, 11105986
MAR11859: Transport of 2-Hydroxyestrone, Extracellular | 2-hydroxyestrone [cytosol] + ATP [cytosol] + H2O [cytosol] → ADP [cytosol] + H+ [cytosol] + Pi [cytosol] + 2-hydroxyestrone [extracellular] | several | - | - | 15290871, 11105986
MAR11872: Transport of Cholesterol-Ester-Palm, Endoplasmatic Reticulum, within Lipoproteins | cholesterol-ester-palm [endoplasmic reticulum] → cholesterol-ester-palm [cytosol] | several | - | - | 10998465 Closed in the default model.